C5-Branched dibasic acid metabolism - Limnohabitans sp. MORI2
KEGG pathway limm00660
Organism: Limnohabitans sp. MORI2 (Prokaryotes > Bacteria > Betaproteobacteria > Limnohabitans)
The steps and any description are KEGG's general ones. This genome's genes are matched to them by orthology.
Only part of this genome's gene assignments is listed here.
Class: Metabolism > Carbohydrate metabolism

Isoleucine biosynthesis, pyruvate => 2-oxobutanoate (module M00535, partly present)
1) Pyruvate => (R)-2-Methylmalate. Reaction R07399.
2) (R)-2-Methylmalate <=> 2-Methylmaleate. (R)-2-Methylmalate <=> 2-Methylmaleate + H2O (R03896, EC 4.2.1.35). Catalysed by 3-isopropylmalate/(R)-2-methylmalate dehydratase large subunit: leuC (LMORI2_19100); 3-isopropylmalate/(R)-2-methylmalate dehydratase small subunit: leuD (LMORI2_19110).
3) 2-Methylmaleate <=> D-erythro-3-Methylmalate. 2-Methylmaleate + H2O <=> D-erythro-3-Methylmalate (R03898, EC 4.2.1.35). Catalysed by 3-isopropylmalate/(R)-2-methylmalate dehydratase large subunit: leuC; 3-isopropylmalate/(R)-2-methylmalate dehydratase small subunit: leuD.
4) D-erythro-3-Methylmalate <=> 2-Oxobutanoate. 2-Oxobutanoate + CO2 + NADH + H+ <=> D-erythro-3-Methylmalate + NAD+ (R00994, EC 1.1.1.85). Catalysed by 3-isopropylmalate dehydrogenase: leuB (LMORI2_19120).

Further reactions
Pyruvate => (S)-2-Acetolactate. (S)-2-Acetolactate + CO2 <=> 2 Pyruvate (R00226, EC 2.2.1.6). Catalysed by acetolactate synthase I/III small subunit: ilvH (LMORI2_11390).
Itaconate <=> Itaconyl-CoA. ATP + Itaconate + CoA <=> ADP + Orthophosphate + Itaconyl-CoA (R02404, EC 6.2.1.5). Catalysed by succinyl-CoA synthetase alpha subunit: sucD (LMORI2_24250); succinyl-CoA synthetase beta subunit: sucC (LMORI2_24260).
